Pool reactions in Homo sapiens
Subsystem of blankName (saracardoso/Metabolic_Models), a genome-scale metabolic model of Homo sapiens. It holds 25 reactions and 19 genes.

1. MAR00010, EC 3.1.1.23
   1-acylglycerol-VLDL pool + H2O → glycerol + fatty acid-VLDL pool  (cytosol)
   Genes: MGLL or ABHD12 or ABHD6 Closed in the default model.

2. MAR00011
   0.5 fatty acid-chylomicron pool + 0.5 fatty acid-VLDL pool → fatty acid-uptake pool  (extracellular) Closed in the default model.

3. MAR00012
   fatty acid-uptake pool → 0.0001 (10Z)-heptadecenoic acid + 0.0001 (11Z,14Z)-eicosadienoic acid + 0.0001 (11Z,14Z,17Z)-eicosatrienoic acid + 0.0001 (13Z)-eicosenoic acid + 0.0001 (13Z)-octadecenoic acid + 0.0001 (13Z,16Z)-docosadienoic acid + 0.0001 (4Z,7Z,10Z,13Z,16Z)-DPA + 0.0001 (6Z,9Z)-octadecadienoic acid + 0.0001 (6Z,9Z,12Z,15Z,18Z)-TPA + 0.0001 (6Z,9Z,12Z,15Z,18Z,21Z)-THA + 0.0001 (7Z)-octadecenoic acid + 0.0001 (7Z)-tetradecenoic acid + 0.0001 (9E)-tetradecenoic acid + 0.0001 (9Z,12Z,15Z,18Z)-TTA + 0.0001 (9Z,12Z,15Z,18Z,21Z)-TPA + 0.0001 10,13,16,19-docosatetraenoic acid + 0.0001 10,13,16-docosatriynoic acid + 0.0001 12,15,18,21-tetracosatetraenoic acid + 0.0001 13,16,19-docosatrienoic acid + 0.0001 7-palmitoleic acid + 0.0001 8,11-eicosadienoic acid + 0.0001 9-eicosenoic acid + 0.0001 9-heptadecylenic acid + 0.0001 adrenic acid + 0.0082 arachidonate + 0.0001 behenic acid + 0.0001 cerotic acid + 0.0001 cis-cetoleic acid + 0.0001 cis-erucic acid + 0.0001 cis-gondoic acid + 0.0001 cis-vaccenic acid + 0.0041 DHA + 0.002 dihomo-gamma-linolenate + 0.0001 DPA + 0.0001 eicosanoate + 0.0001 elaidate + 0.001 EPA + 0.0001 gamma-linolenate + 0.0001 henicosanoic acid + 0.0001 lauric acid + 0.0001 lignocerate + 0.1535 linoleate + 0.0092 linolenate + 0.0001 margaric acid + 0.0001 mead acid + 0.0338 myristic acid + 0.0001 nervonic acid + 0.0001 nonadecylic acid + 0.3837 oleate + 0.0001 omega-3-arachidonic acid + 0.3015 palmitate + 0.0522 palmitolate + 0.0001 pentadecylic acid + 0.0001 physeteric acid + 0.046 stearate + 0.0001 stearidonic acid + 0.0001 tricosanoic acid + 0.0001 tridecylic acid + 0.0001 ximenic acid  (extracellular) Closed in the default model.

4. MAR00013, EC 3.1.1.34
   HDL → 20 cholesterol + 160 cholesterol-ester pool + HDL remnant  (extracellular)
   Genes: LPL Closed in the default model.

5. MAR00014, EC 3.1.1.34
   LDL → 680 cholesterol + 1515 cholesterol-ester pool + LDL remnant  (extracellular)
   Genes: LPL Closed in the default model.

6. MAR00477
   2 bile-PC pool + PC-LD pool + PE-LD pool → phospholipids extracellular pool  (extracellular) Closed in the default model.

7. MAR01185
   4(R)-hydroxy-dodec-(6Z)-enoate + CoA → (2E)-dodecenoyl-CoA + H+ + O2  (mitochondria)

8. MAR01227
   4(S)-hydroxy-dodec-(6Z)-enoate + CoA → (2E)-dodecenoyl-CoA + H+ + O2  (mitochondria)

9. MAR05233
   HDL remnant → 2 apoA1 + 30 H+ + 90 PC-LD pool + 25 PE-LD pool + 30 PS-LD pool + 75 SM pool  (lysosome) Closed in the default model.

10. MAR05234
   2 apoA1 + 20 cholesterol + 160 cholesterol-ester pool + 30 H+ + 90 PC-LD pool + 25 PE-LD pool + 30 PS-LD pool + 75 SM pool → HDL  (endoplasmic reticulum) Closed in the default model.

11. MAR05238
   LDL remnant → 25 2-lysolecithin pool + apoB100 + 110 CDP-diacylglycerol-LD-PI pool + 220 H+ + 425 PC-LD pool + 30 PE-LD pool + 160 SM pool  (lysosome) Closed in the default model.

12. MAR05239
   25 2-lysolecithin pool + apoB100 + 110 CDP-diacylglycerol-LD-PI pool + 680 cholesterol + 1515 cholesterol-ester pool + 220 H+ + 425 PC-LD pool + 30 PE-LD pool + 160 SM pool → LDL  (endoplasmic reticulum) Closed in the default model.

13. MAR05243
   VLDL remnant → 165 2-lysolecithin pool + apoB100 + 7 apoE + 500 cholesterol + 1645 cholesterol-ester pool + H+ + 2165 PC-LD pool + 185 PE-LD pool + PI pool + 755 SM pool  (lysosome) Closed in the default model.

14. cholesterol-ester pool formation and breakdown (MAR10037)
   cholesterol-ester pool → 0.0004 cholesterol-ester-10,13,16,19-docosa + 0.0004 cholesterol-ester-10,13,16-docosa + 0.0004 cholesterol-ester-10-hepta + 0.0004 cholesterol-ester-11,14,17-eico + 0.0004 cholesterol-ester-11,14-eicosa + 0.0004 cholesterol-ester-11-docose + 0.0004 cholesterol-ester-11-eico + 0.0004 cholesterol-ester-12,15,18,21-tetracosa + 0.0004 cholesterol-ester-13,16,19-doco + 0.0004 cholesterol-ester-13,16-docosa + 0.0004 cholesterol-ester-13-docose + 0.0004 cholesterol-ester-13-eicose + 0.0004 cholesterol-ester-13-octade + 0.0004 cholesterol-ester-15-tetra + 0.0278 cholesterol-ester-4,7,10,13,16,19-doco + 0.0038 cholesterol-ester-4,7,10,13,16-docosa + 0.0116 cholesterol-ester-5,8,11,14,17-eico + 0.0004 cholesterol-ester-5,8,11-eico + 0.0004 cholesterol-ester-5-tetra + 0.0004 cholesterol-ester-6,9,12,15,18,21-tetra + 0.0004 cholesterol-ester-6,9,12,15,18-tetraco + 0.0025 cholesterol-ester-6,9,12,15-octa + 0.0004 cholesterol-ester-6,9-octa + 0.0059 cholesterol-ester-7,10,13,16,19-docosa + 0.0014 cholesterol-ester-7,10,13,16-docosa + 0.0004 cholesterol-ester-7-hexa + 0.0004 cholesterol-ester-7-octade + 0.0004 cholesterol-ester-7-tetrade + 0.0115 cholesterol-ester-8,11,14,17-eico + 0.0004 cholesterol-ester-8,11-eico + 0.0004 cholesterol-ester-9,12,15,18,21-tetra + 0.0004 cholesterol-ester-9,12,15,18-tetraco + 0.0004 cholesterol-ester-9-eicose + 0.0004 cholesterol-ester-9-heptade + 0.0004 cholesterol-ester-9-octa + 0.0004 cholesterol-ester-9-tetrade + 0.1083 cholesterol-ester-arach + 0.025 cholesterol-ester-cis-vac + 0.0215 cholesterol-ester-dihomo-gamma + 0.0004 cholesterol-ester-docosa + 0.0004 cholesterol-ester-eico + 0.0029 cholesterol-ester-gamma-lin + 0.0004 cholesterol-ester-heneico + 0.0004 cholesterol-ester-hepta + 0.0004 cholesterol-ester-hexacosa + 0.0004 cholesterol-ester-hexecose + 0.0004 cholesterol-ester-laur + 0.1915 cholesterol-ester-lin + 0.0084 cholesterol-ester-linolen + 0.0133 cholesterol-ester-myrist + 0.0004 cholesterol-ester-nanode + 0.1545 cholesterol-ester-ol + 0.222 cholesterol-ester-palm + 0.0219 cholesterol-ester-palmn + 0.0004 cholesterol-ester-penta + 0.1498 cholesterol-ester-stea + 0.0004 cholesterol-ester-tetraco + 0.0004 cholesterol-ester-trico + 0.0004 cholesterol-ester-tridec  (lysosome) Closed in the default model.

15. MAR05244
   165 2-lysolecithin pool + apoB100 + 7 apoE + 500 cholesterol + 1645 cholesterol-ester pool + H+ + 2165 PC-LD pool + 185 PE-LD pool + PI pool + 755 SM pool + 10385 TAG-VLDL pool → VLDL  (endoplasmic reticulum) Closed in the default model.

16. MAR05247
   chylomicron remnant → 2-lysolecithin pool + apoB48 + apoE + 2 cholesterol + 3 cholesterol-ester pool + 2 H+ + PC-LD pool + PE-LD pool + PI pool + PS-LD pool + SM pool + 90 TAG-chylomicron pool  (lysosome) Closed in the default model.

17. MAR09022
   TAG-extraction → 0.5 TAG-chylomicron pool + 0.5 TAG-VLDL pool  (extracellular)

18. 1-acylglycerol-3-phosphate pool formation and breakdown (MAR10035)
   1-acylglycerol-3P pool → 0.0004 1-acylglycerol-3P-10,13,16,19-doco + 0.0004 1-acylglycerol-3P-10,13,16-docosa + 0.0004 1-acylglycerol-3P-10-heptade + 0.0004 1-acylglycerol-3P-11,14,17-eico + 0.0004 1-acylglycerol-3P-11,14-eicosa + 0.0004 1-acylglycerol-3P-11-docose + 0.0004 1-acylglycerol-3P-11-eico + 0.0004 1-acylglycerol-3P-12,15,18,21-tetra + 0.0004 1-acylglycerol-3P-13,16,19-doco + 0.0004 1-acylglycerol-3P-13,16-docosa + 0.0004 1-acylglycerol-3P-13-docose + 0.0004 1-acylglycerol-3P-13-eicose + 0.0004 1-acylglycerol-3P-13-octade + 0.0004 1-acylglycerol-3P-15-tetra + 0.0278 1-acylglycerol-3P-4,7,10,13,16,19-doco + 0.0038 1-acylglycerol-3P-4,7,10,13,16-docosa + 0.0116 1-acylglycerol-3P-5,8,11,14,17-eico + 0.0004 1-acylglycerol-3P-5,8,11-eico + 0.0004 1-acylglycerol-3P-5-tetrade + 0.0004 1-acylglycerol-3P-6,9,12,15,18,21-tetra + 0.0004 1-acylglycerol-3P-6,9,12,15,18-tetraco + 0.0025 1-acylglycerol-3P-6,9,12,15-octa + 0.0004 1-acylglycerol-3P-6,9-octa + 0.0059 1-acylglycerol-3P-7,10,13,16,19-docosa + 0.0014 1-acylglycerol-3P-7,10,13,16-docosa + 0.0004 1-acylglycerol-3P-7-hexade + 0.0004 1-acylglycerol-3P-7-octade + 0.0004 1-acylglycerol-3P-7-tetrade + 0.0115 1-acylglycerol-3P-8,11,14,17-eico + 0.0004 1-acylglycerol-3P-8,11-eico + 0.0004 1-acylglycerol-3P-9,12,15,18,21-tetra + 0.0004 1-acylglycerol-3P-9,12,15,18-tetraco + 0.0004 1-acylglycerol-3P-9-eicose + 0.0004 1-acylglycerol-3P-9-heptade + 0.0004 1-acylglycerol-3P-9-octade + 0.0004 1-acylglycerol-3P-9-tetrade + 0.1083 1-acylglycerol-3P-arach + 0.025 1-acylglycerol-3P-cis-vac + 0.0215 1-acylglycerol-3P-dihomo-gamma + 0.0004 1-acylglycerol-3P-docosa + 0.0004 1-acylglycerol-3P-eico + 0.0029 1-acylglycerol-3P-gamma-lin + 0.0004 1-acylglycerol-3P-heneico + 0.0004 1-acylglycerol-3P-heptade + 0.0004 1-acylglycerol-3P-hexacosa + 0.0004 1-acylglycerol-3P-hexecose + 0.0004 1-acylglycerol-3P-laur + 0.1915 1-acylglycerol-3P-lin + 0.0084 1-acylglycerol-3P-linolen + 0.0133 1-acylglycerol-3P-myrist + 0.0004 1-acylglycerol-3P-nanode + 0.1545 1-acylglycerol-3P-ol + 0.222 1-acylglycerol-3P-palm + 0.0219 1-acylglycerol-3P-palmn + 0.0004 1-acylglycerol-3P-pentade + 0.1498 1-acylglycerol-3P-stea + 0.0004 1-acylglycerol-3P-tetraco + 0.0004 1-acylglycerol-3P-trico + 0.0004 1-acylglycerol-3P-tridec  (cytosol) Closed in the default model.

19. MAR00561
   0.0001 1-acylglycerol-3P-10,13,16,19-doco + 0.0001 1-acylglycerol-3P-10,13,16-docosa + 0.0001 1-acylglycerol-3P-10-heptade + 0.0001 1-acylglycerol-3P-11,14,17-eico + 0.0001 1-acylglycerol-3P-11,14-eicosa + 0.0001 1-acylglycerol-3P-11-docose + 0.0001 1-acylglycerol-3P-11-eico + 0.0001 1-acylglycerol-3P-12,15,18,21-tetra + 0.0001 1-acylglycerol-3P-13,16,19-doco + 0.0001 1-acylglycerol-3P-13,16-docosa + 0.0001 1-acylglycerol-3P-13-docose + 0.0001 1-acylglycerol-3P-13-eicose + 0.0001 1-acylglycerol-3P-13-octade + 0.0001 1-acylglycerol-3P-15-tetra + 0.0081 1-acylglycerol-3P-4,7,10,13,16,19-doco + 0.0016 1-acylglycerol-3P-4,7,10,13,16-docosa + 0.0003 1-acylglycerol-3P-5,8,11,14,17-eico + 0.0001 1-acylglycerol-3P-5,8,11-eico + 0.0001 1-acylglycerol-3P-5-tetrade + 0.0001 1-acylglycerol-3P-6,9,12,15,18,21-tetra + 0.0001 1-acylglycerol-3P-6,9,12,15,18-tetraco + 0.0025 1-acylglycerol-3P-6,9,12,15-octa + 0.0001 1-acylglycerol-3P-6,9-octa + 0.0018 1-acylglycerol-3P-7,10,13,16,19-docosa + 0.0032 1-acylglycerol-3P-7,10,13,16-docosa + 0.0229 1-acylglycerol-3P-7-hexade + 0.0001 1-acylglycerol-3P-7-octade + 0.0001 1-acylglycerol-3P-7-tetrade + 0.0001 1-acylglycerol-3P-8,11,14,17-eico + 0.0001 1-acylglycerol-3P-8,11-eico + 0.0001 1-acylglycerol-3P-9,12,15,18,21-tetra + 0.0001 1-acylglycerol-3P-9,12,15,18-tetraco + 0.0001 1-acylglycerol-3P-9-eicose + 0.0001 1-acylglycerol-3P-9-heptade + 0.0001 1-acylglycerol-3P-9-octade + 0.0001 1-acylglycerol-3P-9-tetrade + 0.0521 1-acylglycerol-3P-arach + 0.0217 1-acylglycerol-3P-cis-vac + 0.0023 1-acylglycerol-3P-dihomo-gamma + 0.0001 1-acylglycerol-3P-docosa + 0.0001 1-acylglycerol-3P-eico + 0.003 1-acylglycerol-3P-gamma-lin + 0.0001 1-acylglycerol-3P-heneico + 0.0001 1-acylglycerol-3P-heptade + 0.0001 1-acylglycerol-3P-hexacosa + 0.0001 1-acylglycerol-3P-hexecose + 0.0001 1-acylglycerol-3P-laur + 0.281 1-acylglycerol-3P-lin + 0.0119 1-acylglycerol-3P-linolen + 0.0024 1-acylglycerol-3P-myrist + 0.0001 1-acylglycerol-3P-nanode + 0.4226 1-acylglycerol-3P-ol + 0.12 1-acylglycerol-3P-palm + 0.0001 1-acylglycerol-3P-palmn + 0.0001 1-acylglycerol-3P-pentade + 0.0384 1-acylglycerol-3P-stea + 0.0001 1-acylglycerol-3P-tetraco + 0.0001 1-acylglycerol-3P-trico + 0.0001 1-acylglycerol-3P-tridec → 1-acylglycerol-3P-bile-PC pool  (cytosol)
   Evidence: PMID 3111757 Closed in the default model.

20. acyl-CoA pool formation and breakdown (MAR10036)
   acyl-CoA pool → 0.0004 (10Z)-heptadecenoyl-CoA + 0.0004 (11Z)-docosenoyl-CoA + 0.0004 (11Z)-eicosenoyl-CoA + 0.0004 (11Z,14Z)-eicosadienoyl-CoA + 0.0004 (11Z,14Z,17Z)-eicosatrienoyl-CoA + 0.0004 (13Z)-docosenoyl-CoA + 0.0004 (13Z)-eicosenoyl-CoA + 0.0004 (13Z)-octadecenoyl-CoA + 0.0004 (13Z,16Z)-docosadienoyl-CoA + 0.0004 (15Z)-tetracosenoyl-CoA + 0.0038 (4Z,7Z,10Z,13Z,16Z)-docosapentaenoyl-CoA + 0.0278 (4Z,7Z,10Z,13Z,16Z,19Z)-docosahexaenoyl-CoA + 0.0004 (5Z,8Z,11Z)-eicosatrienoyl-CoA + 0.0116 (5Z,8Z,11Z,14Z,17Z)-eicosapentaenoyl-CoA + 0.0004 (6Z,9Z)-octadecadienoyl-CoA + 0.0025 (6Z,9Z,12Z,15Z)-octadecatetraenoyl-CoA + 0.0004 (6Z,9Z,12Z,15Z,18Z)-tetracosapentaenoyl-CoA + 0.0004 (6Z,9Z,12Z,15Z,18Z,21Z)-tetracosahexaenoyl-CoA + 0.0004 (7Z)-octadecenoyl-CoA + 0.0004 (7Z)-tetradecenoyl-CoA + 0.0014 (7Z,10Z,13Z,16Z)-docosatetraenoyl-CoA + 0.0059 (7Z,10Z,13Z,16Z,19Z)-docosapentaenoyl-CoA + 0.0004 (8Z,11Z)-eicosadienoyl-CoA + 0.0115 (8Z,11Z,14Z,17Z)-eicosatetraenoyl-CoA + 0.0004 (9E)-octadecenoyl-CoA + 0.0004 (9E)-tetradecenoyl-CoA + 0.0004 (9Z,12Z,15Z,18Z)-tetracosatetraenoyl-CoA + 0.0004 (9Z,12Z,15Z,18Z,21Z)-tetracosapentaenoyl-CoA + 0.0004 10,13,16,19-docosatetraenoyl-CoA + 0.0004 10,13,16-docosatrienoyl-CoA + 0.0004 12,15,18,21-tetracosatetraenoyl-CoA + 0.0004 13,16,19-docosatrienoyl-CoA + 0.0004 5-tetradecenoyl-CoA + 0.0004 7-hexadecenoyl-CoA + 0.0004 9-eicosenoyl-CoA + 0.0004 9-heptadecenoyl-CoA + 0.1083 arachidonyl-CoA + 0.025 cis-vaccenoyl-CoA + 0.0215 dihomo-gamma-linolenoyl-CoA + 0.0004 docosanoyl-CoA + 0.0004 eicosanoyl-CoA + 0.0029 gamma-linolenoyl-CoA + 0.0004 heneicosanoyl-CoA + 0.0004 heptadecanoyl-CoA + 0.0004 hexacosanoyl-CoA + 0.0004 hexacosenoyl-CoA + 0.0004 lauroyl-CoA + 0.0084 linolenoyl-CoA + 0.1915 linoleoyl-CoA + 0.0133 myristoyl-CoA + 0.0004 nonadecanoyl-CoA + 0.1545 oleoyl-CoA + 0.0219 palmitoleoyl-CoA + 0.222 palmitoyl-CoA + 0.0004 pentadecanoyl-CoA + 0.1498 stearoyl-CoA + 0.0004 tetracosanoyl-CoA + 0.0004 tricosanoyl-CoA + 0.0004 tridecanoyl-CoA  (cytosol) Closed in the default model.

21. MAR00553
   0.0001 (10Z)-heptadecenoyl-CoA + 0.0001 (11Z)-docosenoyl-CoA + 0.0001 (11Z)-eicosenoyl-CoA + 0.0001 (11Z,14Z)-eicosadienoyl-CoA + 0.0001 (11Z,14Z,17Z)-eicosatrienoyl-CoA + 0.0001 (13Z)-docosenoyl-CoA + 0.0001 (13Z)-eicosenoyl-CoA + 0.0001 (13Z)-octadecenoyl-CoA + 0.0001 (13Z,16Z)-docosadienoyl-CoA + 0.0001 (15Z)-tetracosenoyl-CoA + 0.0016 (4Z,7Z,10Z,13Z,16Z)-docosapentaenoyl-CoA + 0.0081 (4Z,7Z,10Z,13Z,16Z,19Z)-docosahexaenoyl-CoA + 0.0001 (5Z,8Z,11Z)-eicosatrienoyl-CoA + 0.0003 (5Z,8Z,11Z,14Z,17Z)-eicosapentaenoyl-CoA + 0.0001 (6Z,9Z)-octadecadienoyl-CoA + 0.0025 (6Z,9Z,12Z,15Z)-octadecatetraenoyl-CoA + 0.0001 (6Z,9Z,12Z,15Z,18Z)-tetracosapentaenoyl-CoA + 0.0001 (6Z,9Z,12Z,15Z,18Z,21Z)-tetracosahexaenoyl-CoA + 0.0001 (7Z)-octadecenoyl-CoA + 0.0001 (7Z)-tetradecenoyl-CoA + 0.0032 (7Z,10Z,13Z,16Z)-docosatetraenoyl-CoA + 0.0018 (7Z,10Z,13Z,16Z,19Z)-docosapentaenoyl-CoA + 0.0001 (8Z,11Z)-eicosadienoyl-CoA + 0.0001 (8Z,11Z,14Z,17Z)-eicosatetraenoyl-CoA + 0.0001 (9E)-octadecenoyl-CoA + 0.0001 (9E)-tetradecenoyl-CoA + 0.0001 (9Z,12Z,15Z,18Z)-tetracosatetraenoyl-CoA + 0.0001 (9Z,12Z,15Z,18Z,21Z)-tetracosapentaenoyl-CoA + 0.0001 10,13,16,19-docosatetraenoyl-CoA + 0.0001 10,13,16-docosatrienoyl-CoA + 0.0001 12,15,18,21-tetracosatetraenoyl-CoA + 0.0001 13,16,19-docosatrienoyl-CoA + 0.0001 5-tetradecenoyl-CoA + 0.0229 7-hexadecenoyl-CoA + 0.0001 9-eicosenoyl-CoA + 0.0001 9-heptadecenoyl-CoA + 0.0521 arachidonyl-CoA + 0.0217 cis-vaccenoyl-CoA + 0.0023 dihomo-gamma-linolenoyl-CoA + 0.0001 docosanoyl-CoA + 0.0001 eicosanoyl-CoA + 0.003 gamma-linolenoyl-CoA + 0.0001 heneicosanoyl-CoA + 0.0001 heptadecanoyl-CoA + 0.0001 hexacosanoyl-CoA + 0.0001 hexacosenoyl-CoA + 0.0001 lauroyl-CoA + 0.0119 linolenoyl-CoA + 0.281 linoleoyl-CoA + 0.0024 myristoyl-CoA + 0.0001 nonadecanoyl-CoA + 0.4226 oleoyl-CoA + 0.0001 palmitoleoyl-CoA + 0.12 palmitoyl-CoA + 0.0001 pentadecanoyl-CoA + 0.0384 stearoyl-CoA + 0.0001 tetracosanoyl-CoA + 0.0001 tricosanoyl-CoA + 0.0001 tridecanoyl-CoA → acyl-CoA-bile-PC pool  (cytosol)
   Evidence: PMID 3111757 Closed in the default model.

22. cholesterol-ester pool formation and breakdown (MAR10038)
   cholesterol-ester pool → 0.0004 cholesterol-ester-10,13,16,19-docosa + 0.0004 cholesterol-ester-10,13,16-docosa + 0.0004 cholesterol-ester-10-hepta + 0.0004 cholesterol-ester-11,14,17-eico + 0.0004 cholesterol-ester-11,14-eicosa + 0.0004 cholesterol-ester-11-docose + 0.0004 cholesterol-ester-11-eico + 0.0004 cholesterol-ester-12,15,18,21-tetracosa + 0.0004 cholesterol-ester-13,16,19-doco + 0.0004 cholesterol-ester-13,16-docosa + 0.0004 cholesterol-ester-13-docose + 0.0004 cholesterol-ester-13-eicose + 0.0004 cholesterol-ester-13-octade + 0.0004 cholesterol-ester-15-tetra + 0.0278 cholesterol-ester-4,7,10,13,16,19-doco + 0.0038 cholesterol-ester-4,7,10,13,16-docosa + 0.0116 cholesterol-ester-5,8,11,14,17-eico + 0.0004 cholesterol-ester-5,8,11-eico + 0.0004 cholesterol-ester-5-tetra + 0.0004 cholesterol-ester-6,9,12,15,18,21-tetra + 0.0004 cholesterol-ester-6,9,12,15,18-tetraco + 0.0025 cholesterol-ester-6,9,12,15-octa + 0.0004 cholesterol-ester-6,9-octa + 0.0059 cholesterol-ester-7,10,13,16,19-docosa + 0.0014 cholesterol-ester-7,10,13,16-docosa + 0.0004 cholesterol-ester-7-hexa + 0.0004 cholesterol-ester-7-octade + 0.0004 cholesterol-ester-7-tetrade + 0.0115 cholesterol-ester-8,11,14,17-eico + 0.0004 cholesterol-ester-8,11-eico + 0.0004 cholesterol-ester-9,12,15,18,21-tetra + 0.0004 cholesterol-ester-9,12,15,18-tetraco + 0.0004 cholesterol-ester-9-eicose + 0.0004 cholesterol-ester-9-heptade + 0.0004 cholesterol-ester-9-octa + 0.0004 cholesterol-ester-9-tetrade + 0.1083 cholesterol-ester-arach + 0.025 cholesterol-ester-cis-vac + 0.0215 cholesterol-ester-dihomo-gamma + 0.0004 cholesterol-ester-docosa + 0.0004 cholesterol-ester-eico + 0.0029 cholesterol-ester-gamma-lin + 0.0004 cholesterol-ester-heneico + 0.0004 cholesterol-ester-hepta + 0.0004 cholesterol-ester-hexacosa + 0.0004 cholesterol-ester-hexecose + 0.0004 cholesterol-ester-laur + 0.1915 cholesterol-ester-lin + 0.0084 cholesterol-ester-linolen + 0.0133 cholesterol-ester-myrist + 0.0004 cholesterol-ester-nanode + 0.1545 cholesterol-ester-ol + 0.222 cholesterol-ester-palm + 0.0219 cholesterol-ester-palmn + 0.0004 cholesterol-ester-penta + 0.1498 cholesterol-ester-stea + 0.0004 cholesterol-ester-tetraco + 0.0004 cholesterol-ester-trico + 0.0004 cholesterol-ester-tridec  (endoplasmic reticulum) Closed in the default model.

23. MAR00031
   0.19 1,2-diacylglycerol-LD-TAG pool + 0.0014 1-acyl-PE pool + 0.0024 1-radyl-2-acyl-sn-glycero-3-phosphocholine + 0.0006 2-lysolecithin pool + 0.005 cholesterol + 0.34 cholesterol-ester pool + 0.0008 O-1-alk-1-enyl-2-acyl-sn-glycero-3-phosphoethanolamine + 0.0092 PC-LD pool + 0.0034 PE-LD pool + 0.0016 PI pool + 0.0002 PS-LD pool + 0.0004 SM pool + 0.44 TAG-LD pool + 0.005 fatty acid pool → lipid droplet  (cytosol)
   Genes: PLIN3 or FITM1 or PLIN2 or PLIN1 or PLIN4 or BSCL2 or CIDEA or FITM2 Closed in the default model.

24. MAR00032
   lipid droplet → 0.19 1,2-diacylglycerol-LD-TAG pool + 0.0014 1-acyl-PE pool + 0.0024 1-radyl-2-acyl-sn-glycero-3-phosphocholine + 0.0006 2-lysolecithin pool + 0.005 cholesterol + 0.34 cholesterol-ester pool + 0.0008 O-1-alk-1-enyl-2-acyl-sn-glycero-3-phosphoethanolamine + 0.0092 PC-LD pool + 0.0034 PE-LD pool + 0.0016 PI pool + 0.0002 PS-LD pool + 0.0004 SM pool + 0.44 TAG-LD pool + 0.005 fatty acid pool  (cytosol)
   Genes: PRKACA or PRKACB or PRKACG or FABP4 or PPP1CA or PPP1CC or PPP1CB Closed in the default model.

25. Fatty acid pool formation and breakdown (MAR10033)
   fatty acid pool → 0.0004 (10Z)-heptadecenoic acid + 0.0004 (11Z,14Z)-eicosadienoic acid + 0.0004 (11Z,14Z,17Z)-eicosatrienoic acid + 0.0004 (13Z)-eicosenoic acid + 0.0004 (13Z)-octadecenoic acid + 0.0004 (13Z,16Z)-docosadienoic acid + 0.0038 (4Z,7Z,10Z,13Z,16Z)-DPA + 0.0004 (6Z,9Z)-octadecadienoic acid + 0.0004 (6Z,9Z,12Z,15Z,18Z)-TPA + 0.0004 (6Z,9Z,12Z,15Z,18Z,21Z)-THA + 0.0004 (7Z)-octadecenoic acid + 0.0004 (7Z)-tetradecenoic acid + 0.0004 (9E)-tetradecenoic acid + 0.0004 (9Z,12Z,15Z,18Z)-TTA + 0.0004 (9Z,12Z,15Z,18Z,21Z)-TPA + 0.0004 10,13,16,19-docosatetraenoic acid + 0.0004 10,13,16-docosatriynoic acid + 0.0004 12,15,18,21-tetracosatetraenoic acid + 0.0004 13,16,19-docosatrienoic acid + 0.0004 7-palmitoleic acid + 0.0004 8,11-eicosadienoic acid + 0.0004 9-eicosenoic acid + 0.0004 9-heptadecylenic acid + 0.0014 adrenic acid + 0.1083 arachidonate + 0.0004 behenic acid + 0.0004 cerotic acid + 0.0004 cis-cetoleic acid + 0.0004 cis-erucic acid + 0.0004 cis-gondoic acid + 0.025 cis-vaccenic acid + 0.0278 DHA + 0.0215 dihomo-gamma-linolenate + 0.0059 DPA + 0.0004 eicosanoate + 0.0004 elaidate + 0.0116 EPA + 0.0029 gamma-linolenate + 0.0004 henicosanoic acid + 0.0004 lauric acid + 0.0004 lignocerate + 0.1915 linoleate + 0.0084 linolenate + 0.0004 margaric acid + 0.0004 mead acid + 0.0133 myristic acid + 0.0004 nervonic acid + 0.0004 nonadecylic acid + 0.1545 oleate + 0.0115 omega-3-arachidonic acid + 0.222 palmitate + 0.0219 palmitolate + 0.0004 pentadecylic acid + 0.0004 physeteric acid + 0.1498 stearate + 0.0025 stearidonic acid + 0.0004 tricosanoic acid + 0.0004 tridecylic acid + 0.0004 ximenic acid  (cytosol) Closed in the default model.

Genes: MGLL, ABHD12, ABHD6, LPL, PLIN3, FITM1, PLIN2, PLIN1, PLIN4, BSCL2, CIDEA, FITM2, PRKACA, PRKACB, PRKACG, FABP4, PPP1CA, PPP1CC, PPP1CB